One subsystem of AGORA2 Escherichia coli O45 H2 str 03 EN 705, a genome-scale metabolic model of Escherichia coli O45 H2 str 03 EN 705, version 2.01: 9 reactions and 8 genes.

- Fe2+ + Protoporphyrin => 2 H+ + Protoheme in the cytosol. Ferrochelatase, Cytosol, encoded by KEU_RS0114625.
- Farnesyl diphosphate + H2O + Protoheme => Heme O + Diphosphate in the cytosol. Heme O synthase (EC 2.5.1.-), encoded by KEU_RS0114390.
- L-Glutamate 1-semialdehyde <=> 5-Amino-4-oxopentanoate in the cytosol. glutamate-1-semialdehyde aminotransferase (EC 5.4.3.8), encoded by KEU_RS0100410.
- 2 5-Amino-4-oxopentanoate => 2 H2O + H+ + Porphobilinogen in the cytosol. Porphobilinogen Synthase (EC 4.2.1.24), encoded by KEU_RS0114100.
- H2O + 4 Porphobilinogen => Hydroxymethylbilane + 4 Ammonium in the cytosol. Hydroxymethylbilane Synthase (EC 2.5.1.61, 4.3.1.8), encoded by KEU_RS0106125.
- Hydroxymethylbilane => H2O + Uroporphyrinogen III in the cytosol. Uroporphyrinogen-Iii Synthase (EC 4.2.1.75), encoded by KEU_RS0106120.
- 4 H+ + Uroporphyrinogen III => 4 CO2 + Coproporphyrinogen III in the cytosol. Uroporphyrinogen Decarboxylase (Uroporphyrinogen Iii) (EC 4.1.1.37), encoded by KEU_RS0107740.
- Coproporphyrinogen III + 2 H+ + O2 => 2 CO2 + 2 H2O + Protoporphyrinogen IX in the cytosol. Coproporphyrinogen Oxidase (O2 Required) (EC 1.3.3.3), encoded by KEU_RS0121525.
- UroporphyrinogenI + 4 H+ => 4 CO2 + Coproporphyrinogen I in the cytosol. uroporphyrinogen decarboxylase (uroporphyrinogen I) (EC 4.1.1.37), encoded by KEU_RS0107740.

Genes: KEU_RS0121525, KEU_RS0114625, KEU_RS0100410, KEU_RS0114390, KEU_RS0106125, KEU_RS0114100, KEU_RS0106120, KEU_RS0107740

Subsystem: Heme synthesis